One subsystem of Model Exported from COBRA Toolbox (emilpaulitz/PCM), a genome-scale metabolic model of an organism or community that the file does not name: 7 reactions and 4 genes.

- H2O, water + Phosphoenolpyruvate + Erythrose 4-phosphate + 0.1111 prot_G00087 → Orthophosphate + 3-Deoxy-D-arabino-heptulosonate-7-phosphate in the chloroplast. Phosphoenolpyruvate:D-erythrose-4-phosphate C-(1-carboxyvinyl)transferase (phosphate hydrolysing, 2-carboxy-2-oxoethyl-forming) (EC 2.5.1.54), encoded by ATAre_6_1G30640.
- Orthophosphate + 3-Deoxy-D-arabino-heptulosonate-7-phosphate + 0.1111 prot_G00087 → H2O, water + Phosphoenolpyruvate + Erythrose 4-phosphate in the chloroplast. Phosphoenolpyruvate:D-erythrose-4-phosphate C-(1-carboxyvinyl)transferase (phosphate hydrolysing, 2-carboxy-2-oxoethyl-forming) (reversible) (EC 2.5.1.54), encoded by ATAre_6_1G30640.
- H2O, water + Phosphoenolpyruvate + Erythrose 4-phosphate + 0.106965 prot_G01009 → Orthophosphate + 3-Deoxy-D-arabino-heptulosonate-7-phosphate in the chloroplast. Phosphoenolpyruvate:D-erythrose-4-phosphate C-(1-carboxyvinyl)transferase (phosphate hydrolysing, 2-carboxy-2-oxoethyl-forming) (EC 2.5.1.54), encoded by ATAre_6_4G40610.
- Orthophosphate + 3-Deoxy-D-arabino-heptulosonate-7-phosphate + 0.106965 prot_G01009 → H2O, water + Phosphoenolpyruvate + Erythrose 4-phosphate in the chloroplast. Phosphoenolpyruvate:D-erythrose-4-phosphate C-(1-carboxyvinyl)transferase (phosphate hydrolysing, 2-carboxy-2-oxoethyl-forming) (reversible) (EC 2.5.1.54), encoded by ATAre_6_4G40610.
- H2O, water + Phosphoenolpyruvate + Erythrose 4-phosphate + 0.110316 prot_G01148 → Orthophosphate + 3-Deoxy-D-arabino-heptulosonate-7-phosphate in the chloroplast. Phosphoenolpyruvate:D-erythrose-4-phosphate C-(1-carboxyvinyl)transferase (phosphate hydrolysing, 2-carboxy-2-oxoethyl-forming) (EC 2.5.1.54), encoded by ATAre_6_4G47000.
- Orthophosphate + 3-Deoxy-D-arabino-heptulosonate-7-phosphate + 0.110316 prot_G01148 → H2O, water + Phosphoenolpyruvate + Erythrose 4-phosphate in the chloroplast. Phosphoenolpyruvate:D-erythrose-4-phosphate C-(1-carboxyvinyl)transferase (phosphate hydrolysing, 2-carboxy-2-oxoethyl-forming) (reversible) (EC 2.5.1.54), encoded by ATAre_6_4G47000.
- 3-Deoxy-D-arabino-heptulosonate-7-phosphate + 0.000445233 prot_G01386 → Orthophosphate + 3-Dehydroquinate in the chloroplast. 2-Dehydro-3-deoxy-D-arabino-heptonate 7-phosphate phosphate-lyase (cyclyzing) (EC 4.2.3.4), encoded by ATAre_6_5G64170.

Genes: ATAre_6_1G30640, ATAre_6_4G40610, ATAre_6_4G47000, ATAre_6_5G64170

Subsystem: MetaCyc:3-dehydroquinate biosynthesis I